Pathway: Biosynthesis of cofactors - Mycoplasmopsis bovis HB0801
KEGG pathway mbi01240
Organism: Mycoplasmopsis bovis HB0801 (Prokaryotes > Bacteria > Mycoplasmatota > Mycoplasmopsis)
Genes are placed on KEGG's reference pathway by orthology. The organism may not use every step.
Class: Pathway map

[Pyrimidine ribonucleotide biosynthesis, UMP => UDP/UTP,CDP/CTP (module M00052, partly present)]
1) UMP <=> UDP. ATP + UMP <=> ADP + UDP (R00158, EC 2.7.4.22). Catalysed by uridylate kinase: pyrH (Mbov_0051).
2) UDP <=> UTP. Reaction R00156. No gene is listed for this step.
3) UTP => CTP. ATP + UTP + Ammonia <=> ADP + Orthophosphate + CTP (R00571, EC 6.3.4.2). Catalysed by CTP synthase: Mbov_0255. Alternatively: ATP + UTP + L-Glutamine + H2O <=> ADP + Orthophosphate + CTP + L-Glutamate (R00573, EC 6.3.4.2). Catalysed by CTP synthase: Mbov_0255.
4) CTP <=> CDP. Reaction R00570. No gene is listed for this step.

[C1-unit interconversion, prokaryotes (module M00140, partly present)]
1) Tetrahydrofolate => 5,10-Methylenetetrahydrofolate. 5,10-Methylenetetrahydrofolate + Glycine + H2O <=> Tetrahydrofolate + L-Serine (R00945, EC 2.1.2.1). Catalysed by glycine hydroxymethyltransferase: glyA (Mbov_0077).
2) 5,10-Methylenetetrahydrofolate <=> 5,10-Methenyltetrahydrofolate. 5,10-Methylenetetrahydrofolate + NADP+ <=> 5,10-Methenyltetrahydrofolate + NADPH (R01220, EC 1.5.1.5). Catalysed by methylenetetrahydrofolate dehydrogenase (NADP+) / methenyltetrahydrofolate cyclohydrolase: folD (Mbov_0149).
3) 5,10-Methenyltetrahydrofolate <=> 10-Formyltetrahydrofolate. 5,10-Methenyltetrahydrofolate + H2O <=> 10-Formyltetrahydrofolate + H+ (R01655, EC 3.5.4.9). Catalysed by methylenetetrahydrofolate dehydrogenase (NADP+) / methenyltetrahydrofolate cyclohydrolase: folD.
4) 10-Formyltetrahydrofolate => Tetrahydrofolate. Reaction R00943. No gene is listed for this step.

[Further reactions]
* L-Glutamate => L-Glutamyl-tRNA(Glu). tRNA(Glu) + L-Glutamate + ATP <=> L-Glutamyl-tRNA(Glu) + Diphosphate + AMP (R05578, EC 6.1.1.24). Catalysed by nondiscriminating glutamyl-tRNA synthetase: gltX (Mbov_0660).
* 5-Amino-6-(5'-phospho-D-ribitylamino)uracil => 5-Amino-6-(1-D-ribitylamino)uracil. 5-Amino-6-(5'-phospho-D-ribitylamino)uracil + H2O <=> 5-Amino-6-(1-D-ribitylamino)uracil + Orthophosphate (R07280, EC 3.1.3.104). Catalysed by 5-amino-6-(5-phospho-D-ribitylamino)uracil phosphatase: Mbov_0200.
* Riboflavin => FMN. ATP + Riboflavin <=> ADP + FMN (R00549, EC 2.7.1.26). Catalysed by riboflavin kinase / FMN adenylyltransferase: Mbov_0268.
* FMN => FAD. ATP + FMN <=> Diphosphate + FAD (R00161, EC 2.7.7.2). Catalysed by riboflavin kinase / FMN adenylyltransferase: Mbov_0268.
* Adenylyl-[sulfur-carrier protein] => Thiocarboxy-[sulfur-carrier protein]. [Enzyme]-S-sulfanylcysteine + Adenylyl-[sulfur-carrier protein] + Reduced acceptor <=> AMP + Thiocarboxy-[sulfur-carrier protein] + [Enzyme]-cysteine + Acceptor (R07461, EC 2.8.1.4). Catalysed by tRNA uracil 4-sulfurtransferase: thiI (Mbov_0141).
* Nicotinate D-ribonucleotide => Deamino-NAD+. ATP + Nicotinate D-ribonucleotide <=> Diphosphate + Deamino-NAD+ (R03005, EC 2.7.7.18). Catalysed by nicotinate-nucleotide adenylyltransferase: nadD (Mbov_0082).
* Deamino-NAD+ => NAD+. ATP + Deamino-NAD+ + Ammonia <=> AMP + Diphosphate + NAD+ (R00189, EC 6.3.1.5). Catalysed by NAD+ synthase: nadE (Mbov_0746).
* D-Glucose 1-phosphate => UDP-glucose. UTP + D-Glucose 1-phosphate <=> Diphosphate + UDP-glucose (R00289, EC 2.7.7.9). Catalysed by UTP--glucose-1-phosphate uridylyltransferase: galU (Mbov_0532).
* Pantetheine 4'-phosphate => Dephospho-CoA. ATP + Pantetheine 4'-phosphate <=> Diphosphate + Dephospho-CoA (R03035, EC 2.7.7.3). Catalysed by pantetheine-phosphate adenylyltransferase: coaD (Mbov_0152).
* Dephospho-CoA => CoA. ATP + Dephospho-CoA <=> ADP + CoA (R00130, EC 2.7.1.24). Catalysed by dephospho-CoA kinase: coaE (Mbov_0752).
* AMP => ADP. ATP + AMP <=> 2 ADP (R00127, EC 2.7.4.3). Catalysed by adenylate kinase: adk (Mbov_0603).
* Enzyme N6-(dihydrolipoyl)lysine <=> Enzyme N6-(lipoyl)lysine. Enzyme N6-(dihydrolipoyl)lysine + NAD+ <=> Enzyme N6-(lipoyl)lysine + NADH + H+ (R07618, EC 1.8.1.4). Catalysed by dihydrolipoyl dehydrogenase: pdhD (Mbov_0106).
* L-Methionine => S-Adenosyl-L-methionine. Orthophosphate + Diphosphate + S-Adenosyl-L-methionine <=> ATP + L-Methionine + H2O (R00177, EC 2.5.1.6). Catalysed by S-adenosylmethionine synthetase: metK (Mbov_0663).
* Nicotinate => Nicotinate D-ribonucleotide. Nicotinate D-ribonucleotide + Diphosphate + ADP + Orthophosphate <=> Nicotinate + 5-Phospho-alpha-D-ribose 1-diphosphate + ATP + H2O + H+ (R01724, EC 6.3.4.21). Catalysed by nicotinate phosphoribosyltransferase: pncB (Mbov_0668).
* Octanoic acid => [Lipoyl-carrier protein E2]-N6-octanoyl-L-lysine. ATP + Octanoic acid + Lipoyl-carrier protein E2 <=> [Lipoyl-carrier protein E2]-N6-octanoyl-L-lysine + AMP + Diphosphate (R12429, EC 6.3.1.20). Catalysed by lipoate---protein ligase: lplA (Mbov_0009), lplA (Mbov_0010), lplA (Mbov_0068).
